Phosphatidylethanolamine Biosynthesis PE(14:0/LTE4) (SMP0127114, PW128733)

Organism: Homo sapiens
Category: Metabolite Pathway / Metabolic

Summary
Phosphatidylethanolamines (PE) are a class of phospholipids that incorporate a phosphoric acid headgroup into a diacylglycerol backbone. They are the second most abundant phospholipid in eukaryotic cell membranes, and contrary to phosphatidylcholine, it is concentrated with phosphatidylserine in the cell membrane's inner leaflet. In Homo sapiens, there exist two phosphatidylethanolamine biosynthesis pathways. In the visualization, all enzymes that are dark green in colour are membrane-localized. The first pathway synthesizes phosphatidylethanolamine from ethanolamine via the Kennedy pathway. First, the cytosol-localized enzyme choline/ethanolamine kinase catalyzes the conversion of choline into phosphocholine. Second, choline-phosphate cytidylyltransferase, localized to the endoplasmic reticulum membrane, catalyzes the conversion of phosphocholine to CDP-choline. Last, choline/ethanolaminephosphotransferase catalyzes phosphatidylcholine biosynthesis from CDP-choline. It requires either magnesium or manganese ions as cofactors. Phosphatidylethanolamine is also synthesized from phosphatidylserine at the mitochondrial inner membrane by phosphatidylserine decarboxylase. Phosphatidylserine, itself, is synthesized using a base-exchange reaction with phosphatidylcholine. This reaction is catalyzed by phosphatidylserine synthase which is located in the endoplasmic reticulum membrane.

Proteins
Choline/ethanolamine kinase (CHKB, Q9Y259); Ethanolamine-phosphate cytidylyltransferase (PCYT2, Q99447); PhosphatidylSerine SYnthase; Choline/EthanolaminePhosphoTransferase

Genes in the diagram
CHKA, PTDSS1, PISD, CEPT1

Metabolites
Adenosine diphosphate; Adenosine triphosphate; Carbon dioxide; CDP-ethanolamine; Choline; Cytidine monophosphate; Cytidine triphosphate; Ethanolamine; Hydrogen Ion; L-Serine; O-Phosphoethanolamine; Phosphatidylcholine; Pyrophosphate

Reactions among these elements
1. Ethanolamine + Adenosine triphosphate => O-Phosphoethanolamine + Adenosine diphosphate + Hydrogen Ion; enzyme: Choline/ethanolamine kinase (CHKA)
2. Cytidine triphosphate + O-Phosphoethanolamine => Pyrophosphate + CDP-ethanolamine; enzyme: Ethanolamine-phosphate cytidylyltransferase (PCYT2)

References
PMID 22791820, PMID 10893425, PMID 19915674, PMID 1618328, PMID 16554811, PMID 15489334, PMID 9083101, PMID 14702039